One subsystem of output (mishakula-group/BioEMMA_article), a genome-scale metabolic model of an organism or community that the file does not name: 26 reactions and 12 genes.

1. 2,5-dioxopentanoate:NADP+ 5-oxidoreductase, EC 1.2.1.3, 1.1.1.70
   H2O + NADP + 2,5-Dioxopentanoate ⇌ 2 H+ + 2-Oxoglutarate + NADPH  (cytosol)
   Genes: GJPNBCKF_00242 or GJPNBCKF_00715 or GJPNBCKF_01519 or GJPNBCKF_02933 or GJPNBCKF_03039 or GJPNBCKF_03333 or GJPNBCKF_03409 or GJPNBCKF_03979 or GJPNBCKF_04011 or GJPNBCKF_04182
   KEGG R00264; MetaNetX MNXR106443

2. Acetaldehyde:NAD+ oxidoreductase, EC 1.2.1.5
   H2O + NAD + Acetaldehyde → 2 H+ + NADH + Acetate  (cytosol)
   Genes: GJPNBCKF_00715 or GJPNBCKF_01519 or GJPNBCKF_02933 or GJPNBCKF_03039 or GJPNBCKF_03333 or GJPNBCKF_03409 or GJPNBCKF_03979 or GJPNBCKF_04011 or GJPNBCKF_04182
   KEGG R00710; MetaNetX MNXR95749

3. Acetate:CoA ligase (AMP-forming), EC 6.2.1.1
   ATP + CoA + Acetate → PPi + H+ + AMP + Acetyl-CoA  (cytosol)
   Genes: GJPNBCKF_01759 or GJPNBCKF_03354
   KEGG R00235; MetaNetX MNXR95413

4. ATP:acetate adenylyltransferase, EC 6.2.1.1
   ATP + Acetate → PPi + Acetyl adenylate  (cytosol)
   Genes: GJPNBCKF_01759 or GJPNBCKF_03354
   KEGG R00316; MetaNetX MNXR105307

5. acetyl adenylate:CoA acetyltransferase, EC 6.2.1.1
   CoA + Acetyl adenylate → H+ + AMP + Acetyl-CoA  (cytosol)
   Genes: GJPNBCKF_01759 or GJPNBCKF_03354
   KEGG R00236; MetaNetX MNXR105304

6. 3-aminopropanal:NAD+ oxidoreductase, EC 1.2.1.5
   2 H+ + NADH + beta-Alanine ⇌ H2O + NAD + 3-Aminopropanal  (cytosol)
   Genes: GJPNBCKF_00715 or GJPNBCKF_01519 or GJPNBCKF_02933 or GJPNBCKF_03039 or GJPNBCKF_03333 or GJPNBCKF_03409 or GJPNBCKF_03979 or GJPNBCKF_04011 or GJPNBCKF_04182
   KEGG R00904; MetaNetX MNXR95748

7. D-Glyceraldehyde:NAD+ oxidoreductase, EC 1.2.1.3, 1.1.1.70
   H2O + NAD + D-Glyceraldehyde → 2 H+ + NADH + Glycerate  (cytosol)
   Genes: GJPNBCKF_00715 or GJPNBCKF_01519 or GJPNBCKF_02933 or GJPNBCKF_03039 or GJPNBCKF_03333 or GJPNBCKF_03409 or GJPNBCKF_03979 or GJPNBCKF_04011 or GJPNBCKF_04182
   KEGG R01752; MetaNetX MNXR100310

8. 4-Aminobutyraldehyde:NAD+ oxidoreductase, EC 1.2.1.3, 1.1.1.70
   H2O + NADP + 4-Aminobutanal → 2 H+ + NADPH + GABA  (cytosol)
   Genes: GJPNBCKF_00715 or GJPNBCKF_01519 or GJPNBCKF_02933 or GJPNBCKF_03039 or GJPNBCKF_03333 or GJPNBCKF_03409 or GJPNBCKF_03979 or GJPNBCKF_04011 or GJPNBCKF_04182
   KEGG R01986; MetaNetX MNXR94991

9. 4-aminobutanal:NAD+ 1-oxidoreductase, EC 1.2.1.19, 1.5.1.35
   H2O + NAD + 4-Aminobutanal → 2 H+ + NADH + GABA  (cytosol)
   Genes: GJPNBCKF_00715 or GJPNBCKF_01519 or GJPNBCKF_02933 or GJPNBCKF_03039 or GJPNBCKF_03333 or GJPNBCKF_03409 or GJPNBCKF_03979 or GJPNBCKF_04011 or GJPNBCKF_04182
   KEGG R02549; MetaNetX MNXR95191

10. Indole-3-acetaldehyde:NAD+ oxidoreductase, EC 1.2.1.3, 1.1.1.70
   H2O + NAD + Indoleacetaldehyde ⇌ 2 H+ + NADH + Indoleacetate  (cytosol)
   Genes: GJPNBCKF_00715 or GJPNBCKF_01519 or GJPNBCKF_02933 or GJPNBCKF_03039 or GJPNBCKF_03333 or GJPNBCKF_03409 or GJPNBCKF_03979 or GJPNBCKF_04011 or GJPNBCKF_04182
   KEGG R02678; MetaNetX MNXR95744

11. 2-Propyn-1-al:NAD+ oxidoreductase, EC 1.2.1.3, 1.1.1.70
   H2O + NAD + 2-Propyn-1-al ⇌ 2 H+ + NADH + Propynoate  (cytosol)
   Genes: GJPNBCKF_00715 or GJPNBCKF_01519 or GJPNBCKF_02933 or GJPNBCKF_03039 or GJPNBCKF_03333 or GJPNBCKF_03409 or GJPNBCKF_03979 or GJPNBCKF_04011 or GJPNBCKF_04182
   KEGG R02940; MetaNetX MNXR107839

12. D-Glucuronolactone:NAD+ oxidoreductase, EC 1.2.1.3, 1.1.1.70
   2 H2O + NAD + Glucurone → 3 H+ + NADH + D-Glucarate  (cytosol)
   Genes: GJPNBCKF_00715 or GJPNBCKF_01519 or GJPNBCKF_02933 or GJPNBCKF_03039 or GJPNBCKF_03333 or GJPNBCKF_03409 or GJPNBCKF_03979 or GJPNBCKF_04011 or GJPNBCKF_04182
   KEGG R02957; MetaNetX MNXR95753

13. 4-Trimethylammoniobutanal:NAD+ 1-oxidoreductase, EC 1.2.1.3, 1.1.1.70
   H2O + NAD + 4-Trimethylammoniobutanal ⇌ 2 H+ + NADH + gamma-butyrobetaine  (cytosol)
   Genes: GJPNBCKF_00715 or GJPNBCKF_01519 or GJPNBCKF_02933 or GJPNBCKF_03039 or GJPNBCKF_03333 or GJPNBCKF_03409 or GJPNBCKF_03979 or GJPNBCKF_04011 or GJPNBCKF_04182
   KEGG R03283; MetaNetX MNXR108074

14. 3,4-Dihydroxyphenylacetaldehyde:NAD+ oxidoreductase, EC 1.2.1.5
   H2O + NAD + Protocatechuatealdehyde ⇌ 2 H+ + NADH + Homoprotocatechuate  (cytosol)
   Genes: GJPNBCKF_00715 or GJPNBCKF_01519 or GJPNBCKF_02933 or GJPNBCKF_03039 or GJPNBCKF_03333 or GJPNBCKF_03409 or GJPNBCKF_03979 or GJPNBCKF_04011 or GJPNBCKF_04182
   KEGG R03300; MetaNetX MNXR94831

15. (S)-Methylmalonate semialdehyde:NAD+ oxidoreductase, EC 1.2.1.3, 1.1.1.70
   H2O + NAD + 3-Oxo-2-methylpropanoate ⇌ 2 H+ + NADH + Methylmalonate  (cytosol)
   Genes: GJPNBCKF_00715 or GJPNBCKF_01519 or GJPNBCKF_02933 or GJPNBCKF_03039 or GJPNBCKF_03333 or GJPNBCKF_03409 or GJPNBCKF_03979 or GJPNBCKF_04011 or GJPNBCKF_04182

16. Imidazole acetaldehyde:NAD+ oxidoreductase, EC 1.2.1.3, 1.1.1.70
   H2O + NAD + Imidazole acetaldehyde ⇌ 2 H+ + NADH + 4-Imidazoleacetate  (cytosol)
   Genes: GJPNBCKF_00715 or GJPNBCKF_01519 or GJPNBCKF_02933 or GJPNBCKF_03039 or GJPNBCKF_03333 or GJPNBCKF_03409 or GJPNBCKF_03979 or GJPNBCKF_04011 or GJPNBCKF_04182
   KEGG R04065; MetaNetX MNXR95745

17. 3alpha,7alpha-Dihydroxy-5beta-cholestan-26-al:NAD+ oxidoreductase, EC 1.2.1.3, 1.1.1.70
   H2O + NAD + 3alpha,7alpha-Dihydroxy-5beta-cholestan-26-al ⇌ 2 H+ + NADH + 3alpha,7alpha-Dihydroxy-5beta-cholestanate  (cytosol)
   Genes: GJPNBCKF_00715 or GJPNBCKF_01519 or GJPNBCKF_02933 or GJPNBCKF_03039 or GJPNBCKF_03333 or GJPNBCKF_03409 or GJPNBCKF_03979 or GJPNBCKF_04011 or GJPNBCKF_04182
   KEGG R04506; MetaNetX MNXR108934

18. 3,4-Dihydroxymandelaldehyde:NAD+ oxidoreductase, EC 1.2.1.5
   H2O + NAD + 3,4-Dihydroxymandelaldehyde ⇌ 2 H+ + NADH + Dihydroxymandelic acid  (cytosol)
   Genes: GJPNBCKF_00715 or GJPNBCKF_01519 or GJPNBCKF_02933 or GJPNBCKF_03039 or GJPNBCKF_03333 or GJPNBCKF_03409 or GJPNBCKF_03979 or GJPNBCKF_04011 or GJPNBCKF_04182
   KEGG R04882; MetaNetX MNXR109188

19. 3-Methoxy-4-hydroxyphenylglycolaldehyde:NAD+ oxidoreductase, EC 1.2.1.5
   H2O + NAD + 3-Methoxy-4-hydroxyphenylglycolaldehyde ⇌ 2 H+ + NADH + Vanillylmandelic acid  (cytosol)
   Genes: GJPNBCKF_00715 or GJPNBCKF_01519 or GJPNBCKF_02933 or GJPNBCKF_03039 or GJPNBCKF_03333 or GJPNBCKF_03409 or GJPNBCKF_03979 or GJPNBCKF_04011 or GJPNBCKF_04182
   KEGG R04891; MetaNetX MNXR109196

20. 5-Hydroxyindoleacetaldehyde:NAD+ oxidoreductase, EC 1.2.1.3, 1.1.1.70
   H2O + NAD + 5-Hydroxyindoleacetaldehyde ⇌ 2 H+ + NADH + 5-Hydroxyindoleacetate  (cytosol)
   Genes: GJPNBCKF_00715 or GJPNBCKF_01519 or GJPNBCKF_02933 or GJPNBCKF_03039 or GJPNBCKF_03333 or GJPNBCKF_03409 or GJPNBCKF_03979 or GJPNBCKF_04011 or GJPNBCKF_04182
   KEGG R04903; MetaNetX MNXR109205

21. N4-Acetylaminobutanal:NAD+ oxidoreductase, EC 1.2.1.3, 1.1.1.70
   H2O + NAD + N4-Acetylaminobutanal ⇌ 2 H+ + NADH + 4-Acetamidobutanoate  (cytosol)
   Genes: GJPNBCKF_00715 or GJPNBCKF_01519 or GJPNBCKF_02933 or GJPNBCKF_03039 or GJPNBCKF_03333 or GJPNBCKF_03409 or GJPNBCKF_03979 or GJPNBCKF_04011 or GJPNBCKF_04182
   KEGG R05050; MetaNetX MNXR101805

22. Chloroacetaldehyde:NAD+ oxidoreductase, EC 1.2.1.3, 1.1.1.70
   H2O + NAD + 2-Chloroethanal ⇌ 2 H+ + NADH + Chloroacetic acid  (cytosol)
   Genes: GJPNBCKF_00715 or GJPNBCKF_01519 or GJPNBCKF_02933 or GJPNBCKF_03039 or GJPNBCKF_03333 or GJPNBCKF_03409 or GJPNBCKF_03979 or GJPNBCKF_04011 or GJPNBCKF_04182
   KEGG R05286; MetaNetX MNXR109457

23. Aldehyde:NAD+ oxidoreductase, EC 1.2.1.3, 1.1.1.70
   H2O + NAD + Perillaldehyde ⇌ 2 H+ + NADH + Perillic acid  (cytosol)
   Genes: GJPNBCKF_00715 or GJPNBCKF_01519 or GJPNBCKF_02933 or GJPNBCKF_03039 or GJPNBCKF_03333 or GJPNBCKF_03409 or GJPNBCKF_03979 or GJPNBCKF_04011 or GJPNBCKF_04182
   KEGG R06366; MetaNetX MNXR110183

24. 1-octanal dehydrogenase (NAD+), EC 1.2.1.3, 1.1.1.70
   H2O + NAD + octanal ⇌ 2 H+ + NADH + octanoate  (cytosol)
   Genes: GJPNBCKF_00715 or GJPNBCKF_01519 or GJPNBCKF_02933 or GJPNBCKF_03039 or GJPNBCKF_03333 or GJPNBCKF_03409 or GJPNBCKF_03979 or GJPNBCKF_04011 or GJPNBCKF_04182
   MetaNetX MNXR95760

25. fatty aldehyde dehydrogenase, EC 1.2.1.3, 1.1.1.70
   H2O + NAD + 1-Octanal ⇌ 2 H+ + NADH + octanoate  (cytosol)
   Genes: GJPNBCKF_00715 or GJPNBCKF_01519 or GJPNBCKF_02933 or GJPNBCKF_03039 or GJPNBCKF_03333 or GJPNBCKF_03409 or GJPNBCKF_03979 or GJPNBCKF_04011 or GJPNBCKF_04182

26. 3-Butyn-1-al:NAD+ oxidoreductase, EC 1.2.1.3, 1.1.1.70
   H2O + NAD + 3-Butyn-1-al ⇌ 2 H+ + NADH + 3-Butynoate  (cytosol)
   Genes: GJPNBCKF_00715 or GJPNBCKF_01519 or GJPNBCKF_02933 or GJPNBCKF_03039 or GJPNBCKF_03333 or GJPNBCKF_03409 or GJPNBCKF_03979 or GJPNBCKF_04011 or GJPNBCKF_04182

Subsystem: ethanol degradation III